Organism: Mus musculus
Category: Metabolite Pathway / Metabolic
Propagated by homology from SMP0032531

Summary:
A triglyceride (TG, triacylglycerol, TAG, or triacylglyceride) is an ester derived from glycerol and three fatty acids. Triglycerides are the main constituents of body fat in humans and other animals, as well as vegetable fat. They are also present in the blood to enable the bidirectional transference of adipose fat and blood glucose from the liver, and are a major component of human skin oils (Wikipedia). De novo biosynthesis of triglycerides is also known as the phosphatidic acid pathway, and it is mainly associated with the liver and adipose tissue. All membrane-localized enzymes are coloured dark green in the image. First, dihydroxyacetone phosphate (or glycerone phosphate) from glycolysis is used by the cytosolic enzyme glycerol-3-phosphate dehydrogenase [NAD(+)] to synthesize sn-glycerol 3-phosphate. Second, the mitochondrial outer membrane enzyme glycerol-3-phosphate acyltransferase esterifies an acyl-group to the sn-1 position of sn-glycerol 3-phosphate to form 1-acyl-sn-glycerol 3-phosphate (lysophosphatidic acid or LPA). The next three steps are localized to the endoplasmic reticulum membrane. The enzyme 1-acyl-sn-glycerol-3-phosphate acyltransferase converts LPA into phosphatidic acid (1,2-diacyl-sn-glycerol 3-phosphate) by esterifying an acyl-group to the sn-2 position of the glycerol backbone. Next, magnesium-dependent phosphatidate phosphatase catalyzes the conversion of phosphatidic acid into diacylglycerol. Last, the enzyme diacylglycerol O-acyltransferase synthesizes triacylglycerol from diacylglycerol and a fatty acyl-CoA.

Proteins:
Diacylglycerol O-acyltransferase 1 (Dgat1, Q9Z2A7); Glycerol-3-phosphate acyltransferase 1, mitochondrial (Gpam, Q61586); Phosphatidate phosphatase LPIN1 (Lpin1, Q91ZP3); 1-acyl-sn-glycerol-3-phosphate acyltransferase beta (Agpat2, Q8K3K7); Glycerol-3-phosphate dehydrogenase [NAD(+)], cytoplasmic (Gpd1, P13707)

Metabolites:
Coenzyme A; DG(14:1(9Z)/16:1(9Z)/0:0); Dihydroxyacetone phosphate; Eicosadienoyl-CoA; Glycerol 3-phosphate; Hydrogen Ion; LPA(14:1(9Z)/0:0); Myristoleoyl-CoA; NAD; NADH; PA(14:1(9Z)/16:1(9Z)); Palmitoleyl-CoA; Phosphate; TG(14:1(9Z)/16:1(9Z)/20:2(11Z,14Z)); Water

Reactions and transport:
1. NADH + Dihydroxyacetone phosphate + Hydrogen Ion => NAD + Glycerol 3-phosphate; enzyme: Glycerol-3-phosphate dehydrogenase [NAD(+)], cytoplasmic (Gpd1)
2. Myristoleoyl-CoA + Glycerol 3-phosphate => Coenzyme A + LPA(14:1(9Z)/0:0); enzyme: Glycerol-3-phosphate acyltransferase 1, mitochondrial (Gpam)
3. Transport: LPA(14:1(9Z)/0:0) [Mitochondrial Outer Membrane] => LPA(14:1(9Z)/0:0) [Endoplasmic Reticulum Membrane]
4. LPA(14:1(9Z)/0:0) + Palmitoleyl-CoA => Coenzyme A + PA(14:1(9Z)/16:1(9Z)); enzyme: 1-acyl-sn-glycerol-3-phosphate acyltransferase beta (Agpat2)
5. PA(14:1(9Z)/16:1(9Z)) + Water => Phosphate + DG(14:1(9Z)/16:1(9Z)/0:0); enzyme: Phosphatidate phosphatase LPIN1 (Lpin1)
6. Eicosadienoyl-CoA + DG(14:1(9Z)/16:1(9Z)/0:0) => Coenzyme A + TG(14:1(9Z)/16:1(9Z)/20:2(11Z,14Z)); enzyme: Diacylglycerol O-acyltransferase 1 (Dgat1)

Linked pathways:
Glycolysis via Dihydroxyacetone phosphate

References:
PMID 8944226, PMID 3027100, PMID 3755721, PMID 3015943, PMID 11792863, PMID 11138012, PMID 16141072

Pathway: De Novo Triacylglycerol Biosynthesis TG(14:1(9Z)/16:1(9Z)/20:2(11Z,14Z)) (SMP0064428, PW065438)